Vitamin A metabolism in Escherichia coli KTE59
Subsystem of AGORA2 Escherichia coli KTE59, a genome-scale metabolic model of Escherichia coli KTE59, version 2.01. It holds 4 reactions and 17 genes.

- Nicotinamide adenine dinucleotide + All-trans-Retinol ⇌ proton + Nicotinamide adenine dinucleotide - reduced + All-trans-Retinal in the cytosol. Retinol Dehydrogenase (All-Trans) (EC 1.1.1.1, 1.1.1.105), encoded by WP_000645197.1 or A1SQ_RS19535 or WP_000061766.1 or WP_000737377.1 or A1SQ_RS14810 or A1SQ_RS02815 or A1SQ_RS17680 or A1SQ_RS00695 or WP_001058819.1 or A1SQ_RS21910 or A1SQ_RS13690 or WP_000135343.1 or WP_000234743.1.
- All-trans-Retinol ⇌ 11-cis-retinol in the cytosol. Retinol Isomerase (11-Cis) (EC 5.2.1.7), encoded by WP_001216325.1.
- Palmitoyl-CoA (n-C16:0CoA) + 11-cis-retinol ⇌ 11-Cis-Retinyl-Palmitate + Coenzyme A in the cytosol. Long-Chain-Alcohol O-Fatty-Acyltransferase (EC 2.3.1.75, 2.3.1.76, 2.3.1.135), encoded by WP_000086709.1 or WP_000584522.1 or A1SQ_RS09560.
- Acyl coenzyme A + All-trans-Retinol ⇌ Retinyl Ester + Coenzyme A + proton in the cytosol. Acyl-CoA:retinol O-acyltransferase, encoded by WP_000086709.1 or A1SQ_RS09560 or WP_000584522.1.

Genes: WP_000086709.1, WP_000584522.1, A1SQ_RS09560, WP_000645197.1, A1SQ_RS19535, WP_000061766.1, WP_000737377.1, A1SQ_RS14810, A1SQ_RS02815, A1SQ_RS17680, A1SQ_RS00695, WP_001058819.1, A1SQ_RS21910, A1SQ_RS13690, WP_000135343.1, WP_000234743.1, WP_001216325.1